One subsystem of Path2Models BMID000000141016, a genome-scale metabolic model of Thermodesulfobacterium sp. (strain OPB45): 1 reaction and 2 genes.
The model assigns no subsystems; reactions are grouped by the KEGG pathway of their KEGG reaction, so a group may be only a fragment of its pathway. Arrows are two-way because the pipeline did not curate directions.

1. Acetyl-CoA:carbon-dioxide ligase (ADP-forming), EC 6.4.1.2
   H(+) + malonyl-CoA(5-) + ADP + phosphate ⇌ acetyl-CoA(4-) + ATP + bicarbonate  (intracellular)
   Genes: TOPB45_0712 or TOPB45_1273

Subsystem: Tetracycline biosynthesis